Glycerophospholipid metabolism in Clostridium botulinum A str ATCC 3502 (part 1 of 2)
Subsystem of AGORA2 Clostridium botulinum A str ATCC 3502, a genome-scale metabolic model of Clostridium botulinum A str ATCC 3502, version 2.01. It holds 188 reactions and 29 genes.

1. 14-methyl-hexa-decanoyl-ACP[acyl-carrier-protein] transferase (AIHPDCOATA), EC 2.3.1.180
   14-methyl-hexa-decanoyl-ACP + Coenzyme A <-> acyl carrier protein + fa12coa,Anteiso-C17:0 CoA Anteisoheptadecanoyl-CoA  (cytosol)
   Genes: g.1398.peg.2965
   MetaNetX MNXR53361

2. 2-methylbutanoyl-CoA[acyl-carrier-protein] transferase (2MBCOATA), EC 2.3.1.180
   2-methylbutanoyl-CoA(4-) + acyl carrier protein <-> 2-methylbutanoyl-ACP,2-methylbutyryl-ACP + Coenzyme A  (cytosol)
   Genes: g.1398.peg.2965
   MetaNetX MNXR53357

3. 12-methyl-tetra-decanoyl-ACP[acyl-carrier-protein] transferase (AIPDCOATA), EC 2.3.1.180
   12-methyl-tetra-decanoyl-ACP + Coenzyme A <-> acyl carrier protein + fa4coa,Anteiso-C15:0 CoA Anteisopentadecanoyl-CoA  (cytosol)
   Genes: g.1398.peg.2965
   MetaNetX MNXR53360

4. 2-methylpropionyl-CoA[acyl-carrier-protein] transferase (IBCOATA), EC 2.3.1.180
   acyl carrier protein + isobutyryl-CoA(4-) <-> 2-methylpropionyl-ACP,isobutyryl-ACP + Coenzyme A  (cytosol)
   Genes: g.1398.peg.2965
   MetaNetX MNXR53359

5. 14-methyl-pentadecanoyl-ACP[acyl-carrier-protein] transferase (IHDCOATA), EC 2.3.1.180
   14-methyl-pentadecanoyl-ACP + Coenzyme A <-> acyl carrier protein + fa6coa,Iso-C16:0 CoA Isohexadecanoyl-CoA  (cytosol)
   Genes: g.1398.peg.2965
   MetaNetX MNXR53365

6. 15-methyl-hexa-decanoyl-ACP[acyl-carrier-protein] transferase (IHPDCOATA), EC 2.3.1.180
   15-methyl-hexa-decanoyl-ACP + Coenzyme A <-> acyl carrier protein + fa11coa, Iso-C17:0 CoA Isoheptadecanoyl-CoA  (cytosol)
   Genes: g.1398.peg.2965
   MetaNetX MNXR53363

7. 13-methyl-tetra-decanoyl-ACP[acyl-carrier-protein] transferase (IPDCOATA), EC 2.3.1.180
   13-methyl-tetra-decanoyl-ACP + Coenzyme A <-> acyl carrier protein + fa3coa,Iso-C15:0 CoA Isopentadecanoyl-CoA  (cytosol)
   Genes: g.1398.peg.2965
   MetaNetX MNXR53362

8. 12-methyl-tridecanoyl-ACP[acyl-carrier-protein] transferase (ITDCOATA), EC 2.3.1.180
   12-methyl-tridecanoyl-ACP + Coenzyme A <-> acyl carrier protein + fa1coa,Iso-C14:0 CoA Isotetradecanoyl-CoA  (cytosol)
   Genes: g.1398.peg.2965
   MetaNetX MNXR53364

9. 3-methylbutanoyl-CoA[acyl-carrier-protein] transferase (IVCOATA), EC 2.3.1.180
   acyl carrier protein + Isovaleryl-CoA <-> 3-methylbutanoyl-ACP,isovaleryl-ACP + Coenzyme A  (cytosol)
   Genes: g.1398.peg.2965
   MetaNetX MNXR53358

10. hexadecanoyl-ACP[acyl-carrier-protein] transferase (PMTCOATA), EC 2.3.1.180
   Coenzyme A + Palmitoyl-ACP (n-C16:0ACP) <-> acyl carrier protein + Palmitoyl-CoA (n-C16:0CoA)  (cytosol)
   Genes: g.1398.peg.2965
   MetaNetX MNXR78083

11. stearyl-ACP[acyl-carrier-protein] transferase (STCOATA), EC 2.3.1.180
   Coenzyme A + Octadecanoyl-ACP (n-C18:0ACP) <-> acyl carrier protein + Stearoyl-CoA (n-C18:0CoA)  (cytosol)
   Genes: g.1398.peg.2965
   MetaNetX MNXR53368

12. tetradecanoyl-ACP[acyl-carrier-protein] transferase (TDCOATA), EC 2.3.1.180
   Coenzyme A + Myristoyl-ACP (n-C14:0ACP) <-> acyl carrier protein + Tetradecanoyl-CoA (n-C14:0CoA)  (cytosol)
   Genes: g.1398.peg.2965
   MetaNetX MNXR53366

13. myristoyl-1-acylglycerol-3-phosphate O-acyltransferase (ACOAAGPAT140), EC 2.3.1.51
   1-tetradecanoyl-sn-glycerol 3-phosphate + Tetradecanoyl-CoA (n-C14:0CoA) -> Coenzyme A + 1,2-ditetradecanoyl-sn-glycerol 3-phosphate  (cytosol)
   Genes: g.1398.peg.2984 or g.1398.peg.1884
   MetaNetX MNXR94333

14. CDP-diacylglycerol synthetase (n-C14:0) (DASYN140), EC 2.7.7.41
   CTP + proton + 1,2-ditetradecanoyl-sn-glycerol 3-phosphate -> CDP-1,2-ditetradecanoylglycerol + Diphosphate  (cytosol)
   Genes: g.1398.peg.1068
   MetaNetX MNXR82152

15. Phosphatidylglycerol synthase (n-C14:0) (PGSA140), EC 2.7.8.5
   CDP-1,2-ditetradecanoylglycerol + Glycerol 3-phosphate -> CMP + proton + Phosphatidylglycerophosphate (ditetradecanoyl, n-C14:0)  (cytosol)
   Genes: g.1398.peg.1129
   MetaNetX MNXR69693

16. phosphatidylglycerol phosphate phosphatase (n-C14:0) (PGPP140), EC 3.1.3.27
   Water + Phosphatidylglycerophosphate (ditetradecanoyl, n-C14:0) -> Phosphatidylglycerol (ditetradecanoyl, n-C14:0) + hydrogenphosphate  (cytosol)
   Genes: g.1398.peg.2252
   MetaNetX MNXR94243

17. myristoyl-cardiolipin synthase (CLPNS140), EC 2.7.8.-
   2 Phosphatidylglycerol (ditetradecanoyl, n-C14:0) <-> cardiolipin (tetratetradecanoyl, n-C14:0) + Glycerol  (cytosol)
   Genes: g.1398.peg.1532
   MetaNetX MNXR94338

18. palmitoyl-cardiolipin synthase (CLPNS160), EC 2.7.8.-
   2 Phosphatidylglycerol (dihexadecanoyl, n-C16:0) <-> cardiolipin (tetrahexadecanoyl, n-C16:0) + Glycerol  (cytosol)
   Genes: g.1398.peg.1532
   MetaNetX MNXR80553

19. stearoyl-cardiolipin synthase (CLPNS180), EC 2.7.8.-
   2 Phosphatidylglycerol (dioctadecanoyl, n-C18:0) <-> cardiolipin (tetraoctadecanoyl, n-C18:0) + Glycerol  (cytosol)
   Genes: g.1398.peg.1532
   MetaNetX MNXR80555

20. anteisopentadecanoyl-cardiolipin synthase (CLPNSAI15), EC 2.7.8.-
   2 Phosphatidylglycerol (12-methyl-tetradecanoyl, anteiso-C15) <-> cardiolipin (12-methyl-tetradecanoyl, anteiso-C15) + Glycerol  (cytosol)
   Genes: g.1398.peg.1532
   MetaNetX MNXR80560

21. anteisoheptadecanoyl-cardiolipin synthase (CLPNSAI17), EC 2.7.8.-
   2 Phosphatidylglycerol (14-methyl-hexadecanoyl, anteiso-C17) <-> cardiolipin (14-methyl-hexadecanoyl, anteiso-C17) + Glycerol  (cytosol)
   Genes: g.1398.peg.1532
   MetaNetX MNXR80557

22. isotetradecanoyl-cardiolipin synthase (CLPNSI14), EC 2.7.8.-
   2 Phosphatidylglycerol (12-methyltridecanoyl, iso-C14) <-> cardiolipin (12-methyl-tridecanoyl, iso-C14) + Glycerol  (cytosol)
   Genes: g.1398.peg.1532
   MetaNetX MNXR80558

23. isopentadecanoyl-cardiolipin synthase (CLPNSI15), EC 2.7.8.-
   2 Phosphatidylglycerol (13-methyltetradecanoyl, iso-C15) <-> cardiolipin (13-methyl-tetradecanoyl, iso-C15) + Glycerol  (cytosol)
   Genes: g.1398.peg.1532
   MetaNetX MNXR80559

24. isohexadecanoyl-cardiolipin synthase (CLPNSI16), EC 2.7.8.-
   2 Phosphatidylglycerol (14-methylpentadecanoyl, iso-C16) <-> cardiolipin (14-methyl-pentadecanoyl, iso-C16) + Glycerol  (cytosol)
   Genes: g.1398.peg.1532
   MetaNetX MNXR80561

25. isoheptadecanoyl-cardiolipin synthase (CLPNSI17), EC 2.7.8.-
   2 Phosphatidylglycerol (15-methyl-hexadecanoyl, iso-C17) <-> cardiolipin (15-methyl-hexadecanoyl, iso-C17) + Glycerol  (cytosol)
   Genes: g.1398.peg.1532
   MetaNetX MNXR80556

26. Glycerol dehydrogenase (GLYCDx), EC 1.1.1.6
   Glycerol + Nicotinamide adenine dinucleotide -> glycerone + proton + Nicotinamide adenine dinucleotide - reduced  (cytosol)
   Genes: (g.1398.peg.1385 or g.1398.peg.3362) or (g.1398.peg.1385 or g.1398.peg.3362)
   MetaNetX MNXR69172

27. dihydroxyacetone kinase (DHAK), EC 2.7.1.29
   ATP + glycerone -> ADP + Dihydroxyacetone phosphate + proton  (cytosol)
   Genes: g.1398.peg.3339 or g.1398.peg.1315
   MetaNetX MNXR1537

28. Glycerol-3-Phosphate Dehydrogenase (NAD) (G3PD1), EC 1.1.1.94
   Glycerol 3-phosphate + Nicotinamide adenine dinucleotide <-> Dihydroxyacetone phosphate + proton + Nicotinamide adenine dinucleotide - reduced  (cytosol)
   Genes: g.1398.peg.1527 or g.1398.peg.1527
   MetaNetX MNXR2438

29. Glycerol Kinase (GLYK), EC 2.7.1.30
   ATP + Glycerol -> ADP + Glycerol 3-phosphate + proton  (cytosol)
   Genes: g.1398.peg.1512
   Rhea 21647; KEGG R00847; MetaNetX MNXR100348

30. glycerol-3-phosphate acyltransferase (C12:0) (G3PAT120), EC 2.3.1.15
   Dodecanoyl-ACP (n-C12:0ACP) + Glycerol 3-phosphate -> 1-acyl-sn-glycerol 3-phosphate(2-) + acyl carrier protein  (cytosol)
   Genes: g.1398.peg.1871 and g.1398.peg.1955
   MetaNetX MNXR55513

31. 1-tetradecanoyl-sn-glycerol 3-phosphate O-acyltransferase (n-C12:0) (AGPAT120), EC 2.3.1.51
   1-acyl-sn-glycerol 3-phosphate(2-) + Dodecanoyl-ACP (n-C12:0ACP) -> acyl carrier protein + 1,2-didodecanoyl-sn-glycerol 3-phosphate  (cytosol)
   Genes: g.1398.peg.1884 or g.1398.peg.2984
   MetaNetX MNXR68311

32. CDP-diacylglycerol synthetase (n-C12:0) (DASYN120), EC 2.7.7.41
   CTP + proton + 1,2-didodecanoyl-sn-glycerol 3-phosphate -> CDP-1,2-didodecanoylglycerol + Diphosphate  (cytosol)
   Genes: g.1398.peg.1068
   MetaNetX MNXR68647

33. Phosphatidylglycerol synthase (n-C12:0) (PGSA120), EC 2.7.8.5
   CDP-1,2-didodecanoylglycerol + Glycerol 3-phosphate -> CMP + proton + Phosphatidylglycerophosphate (didodecanoyl, n-C12:0)  (cytosol)
   Genes: g.1398.peg.1129
   MetaNetX MNXR69692

34. phosphatidylglycerol phosphate phosphatase (n-C14:0) (PGPP120), EC 3.1.3.27
   Water + Phosphatidylglycerophosphate (didodecanoyl, n-C12:0) -> Phosphatidylglycerol (didodecanoyl, n-C12:0) + hydrogenphosphate  (cytosol)
   Genes: g.1398.peg.2252
   MetaNetX MNXR69680

35. Phosphatidylserine syntase (n-C12:0) (PSSA120), EC 2.7.8.8
   CDP-1,2-didodecanoylglycerol + L-serine -> CMP + proton + phosphatidylserine (didodecanoyl, n-C12:0)  (cytosol)
   Genes: g.1398.peg.1167
   MetaNetX MNXR69812

36. Phosphatidylserine decarboxylase (n-C12:0) (PSD120), EC 4.1.1.65
   proton + phosphatidylserine (didodecanoyl, n-C12:0) -> Carbon dioxide + phosphatidylethanolamine (didodecanoyl, n-C12:0)  (cytosol)
   Genes: g.1398.peg.667 or g.1398.peg.1250 or g.1398.peg.285
   MetaNetX MNXR84034

37. Lysophospholipase L1 (2-acylglycerophosphotidate, n-C12:0) (LPLIPAL1A120), EC 3.1.1.5
   1-acyl-sn-glycerol 3-phosphate(2-) + Water -> laurate + Glycerol 3-phosphate + proton  (cytosol)
   Genes: g.1398.peg.3564
   MetaNetX MNXR3269

38. glycerol-3-phosphate acyltransferase (C14:0) (G3PAT140), EC 2.3.1.15
   Glycerol 3-phosphate + Myristoyl-ACP (n-C14:0ACP) -> 1-tetradecanoyl-sn-glycerol 3-phosphate + acyl carrier protein  (cytosol)
   Genes: g.1398.peg.1955 and g.1398.peg.1871
   MetaNetX MNXR69065

39. 1-tetradecanoyl-sn-glycerol 3-phosphate O-acyltransferase (n-C14:0) (AGPAT140), EC 2.3.1.51
   1-tetradecanoyl-sn-glycerol 3-phosphate + Myristoyl-ACP (n-C14:0ACP) -> acyl carrier protein + 1,2-ditetradecanoyl-sn-glycerol 3-phosphate  (cytosol)
   Genes: g.1398.peg.2984 or g.1398.peg.1884
   MetaNetX MNXR81582

40. Lysophospholipase L1 (2-acylglycerophosphotidate, n-C14:0) (LPLIPAL1A140), EC 3.1.1.5
   1-tetradecanoyl-sn-glycerol 3-phosphate + Water -> Glycerol 3-phosphate + proton + tetradecanoate (n-C14:0)  (cytosol)
   Genes: g.1398.peg.3564
   MetaNetX MNXR3270

41. glycerol-3-phosphate acyltransferase (C14:1) (G3PAT141), EC 2.3.1.15
   Glycerol 3-phosphate + cis-tetradec-7-enoyl-[acyl-carrier protein] (n-C14:1) -> 1-tetradec-7-enoyl-sn-glycerol 3-phosphate + acyl carrier protein  (cytosol)
   Genes: g.1398.peg.1871 and g.1398.peg.1955
   MetaNetX MNXR69066

42. 1-tetradec-7-enoyl-sn-glycerol 3-phosphate O-acyltransferase (n-C14:1) (AGPAT141), EC 2.3.1.51
   1-tetradec-7-enoyl-sn-glycerol 3-phosphate + cis-tetradec-7-enoyl-[acyl-carrier protein] (n-C14:1) -> acyl carrier protein + 1,2-ditetradec-7-enoyl-sn-glycerol 3-phosphate  (cytosol)
   Genes: g.1398.peg.1884 or g.1398.peg.2984
   MetaNetX MNXR68313

43. CDP-diacylglycerol synthetase (n-C14:1) (DASYN141), EC 2.7.7.41
   CTP + proton + 1,2-ditetradec-7-enoyl-sn-glycerol 3-phosphate -> CDP-1,2-ditetradec-7-enoylglycerol + Diphosphate  (cytosol)
   Genes: g.1398.peg.1068
   MetaNetX MNXR68649

44. Phosphatidylglycerol synthase (n-C14:1) (PGSA141), EC 2.7.8.5
   CDP-1,2-ditetradec-7-enoylglycerol + Glycerol 3-phosphate -> CMP + proton + Phosphatidylglycerophosphate (ditetradec-7-enoyl, n-C14:1)  (cytosol)
   Genes: g.1398.peg.1129
   MetaNetX MNXR69694

45. phosphatidylglycerol phosphate phosphatase (n-C14:1) (PGPP141), EC 3.1.3.27
   Water + Phosphatidylglycerophosphate (ditetradec-7-enoyl, n-C14:1) -> Phosphatidylglycerol (ditetradec-7-enoyl, n-C14:1) + hydrogenphosphate  (cytosol)
   Genes: g.1398.peg.2252
   MetaNetX MNXR94244

46. Phosphatidylserine syntase (n-C14:1) (PSSA141), EC 2.7.8.8
   CDP-1,2-ditetradec-7-enoylglycerol + L-serine -> CMP + proton + phosphatidylserine (ditetradec-7-enoyl, n-C14:1)  (cytosol)
   Genes: g.1398.peg.1167
   MetaNetX MNXR69814

47. Phosphatidylserine decarboxylase (n-C14:1) (PSD141), EC 4.1.1.65
   proton + phosphatidylserine (ditetradec-7-enoyl, n-C14:1) -> Carbon dioxide + phosphatidylethanolamine (ditetradec-7-enoyl, n-C14:1)  (cytosol)
   Genes: g.1398.peg.667 or g.1398.peg.1250 or g.1398.peg.285
   MetaNetX MNXR94266

48. Lysophospholipase L1 (2-acylglycerophosphotidate, n-C14:1) (LPLIPAL1A141), EC 3.1.1.5
   1-tetradec-7-enoyl-sn-glycerol 3-phosphate + Water -> Glycerol 3-phosphate + proton + tetradecenoate (n-C14:1)  (cytosol)
   Genes: g.1398.peg.3564
   MetaNetX MNXR69333

49. glycerol-3-phosphate acyltransferase (C16:0) (G3PAT160), EC 2.3.1.15
   Glycerol 3-phosphate + Palmitoyl-ACP (n-C16:0ACP) -> 1-hexadecanoyl-sn-glycerol 3-phosphate + acyl carrier protein  (cytosol)
   Genes: g.1398.peg.1955 and g.1398.peg.1871
   MetaNetX MNXR69067

50. palmitoyl-1-acylglycerol-3-phosphate O-acyltransferase (ACOAAGPAT160), EC 2.3.1.51
   1-hexadecanoyl-sn-glycerol 3-phosphate + Palmitoyl-CoA (n-C16:0CoA) -> Coenzyme A + 1,2-dihexadecanoyl-sn-glycerol 3-phosphate  (cytosol)
   Genes: g.1398.peg.2984 or g.1398.peg.1884
   MetaNetX MNXR94332

51. CDP-diacylglycerol synthetase (n-C16:0) (DASYN160), EC 2.7.7.41
   CTP + proton + 1,2-dihexadecanoyl-sn-glycerol 3-phosphate -> CDP-1,2-dihexadecanoylglycerol + Diphosphate  (cytosol)
   Genes: g.1398.peg.1068
   MetaNetX MNXR82153

52. Phosphatidylglycerol synthase (n-C16:0) (PGSA160), EC 2.7.8.5
   CDP-1,2-dihexadecanoylglycerol + Glycerol 3-phosphate -> CMP + proton + Phosphatidylglycerophosphate (dihexadecanoyl, n-C16:0)  (cytosol)
   Genes: g.1398.peg.1129
   MetaNetX MNXR69695

53. phosphatidylglycerol phosphate phosphatase (n-C16:0) (PGPP160), EC 3.1.3.27
   Water + Phosphatidylglycerophosphate (dihexadecanoyl, n-C16:0) -> Phosphatidylglycerol (dihexadecanoyl, n-C16:0) + hydrogenphosphate  (cytosol)
   Genes: g.1398.peg.2252
   MetaNetX MNXR69683

54. Phosphatidylserine syntase (n-C16:0) (PSSA160), EC 2.7.8.8
   CDP-1,2-dihexadecanoylglycerol + L-serine -> CMP + proton + phosphatidylserine (dihexadecanoyl, n-C16:0)  (cytosol)
   Genes: g.1398.peg.1167
   MetaNetX MNXR69815

55. Phosphatidylserine decarboxylase (n-C16:0) (PSD160), EC 4.1.1.65
   proton + phosphatidylserine (dihexadecanoyl, n-C16:0) -> Carbon dioxide + phosphatidylethanolamine (dihexadecanoyl, n-C16:0)  (cytosol)
   Genes: g.1398.peg.667 or g.1398.peg.1250 or g.1398.peg.285
   MetaNetX MNXR69804

56. 1-hexadecanoyl-sn-glycerol 3-phosphate O-acyltransferase (n-C16:0) (AGPAT160), EC 2.3.1.51
   1-hexadecanoyl-sn-glycerol 3-phosphate + Palmitoyl-ACP (n-C16:0ACP) -> acyl carrier protein + 1,2-dihexadecanoyl-sn-glycerol 3-phosphate  (cytosol)
   Genes: g.1398.peg.2984 or g.1398.peg.1884
   MetaNetX MNXR81583

57. Lysophospholipase L1 (2-acylglycerophosphotidate, n-C16:0) (LPLIPAL1A160), EC 3.1.1.5
   1-hexadecanoyl-sn-glycerol 3-phosphate + Water -> Glycerol 3-phosphate + proton + Hexadecanoate (n-C16:0)  (cytosol)
   Genes: g.1398.peg.3564
   MetaNetX MNXR69334

58. glycerol-3-phosphate acyltransferase (C16:1) (G3PAT161), EC 2.3.1.15
   Glycerol 3-phosphate + cis-hexadec-9-enoyl-[acyl-carrier protein] (n-C16:1) -> 1-hexadec-9-enoyl-sn-glycerol 3-phosphate + acyl carrier protein  (cytosol)
   Genes: g.1398.peg.1955 and g.1398.peg.1871
   MetaNetX MNXR82925

59. 1-hexadec-7-enoyl-sn-glycerol 3-phosphate O-acyltransferase (n-C16:1) (AGPAT161), EC 2.3.1.51
   1-hexadec-9-enoyl-sn-glycerol 3-phosphate + cis-hexadec-9-enoyl-[acyl-carrier protein] (n-C16:1) -> acyl carrier protein + 1,2-dihexadec-9-enoyl-sn-glycerol 3-phosphate  (cytosol)
   Genes: g.1398.peg.2984 or g.1398.peg.1884
   MetaNetX MNXR81585

60. CDP-diacylglycerol synthetase (n-C16:1) (DASYN161), EC 2.7.7.41
   CTP + proton + 1,2-dihexadec-9-enoyl-sn-glycerol 3-phosphate -> CDP-1,2-dihexadec-9-enoylglycerol + Diphosphate  (cytosol)
   Genes: g.1398.peg.1068
   MetaNetX MNXR68652

61. Phosphatidylglycerol synthase (n-C16:1) (PGSA161), EC 2.7.8.5
   CDP-1,2-dihexadec-9-enoylglycerol + Glycerol 3-phosphate -> CMP + proton + Phosphatidylglycerophosphate (dihexadec-9-enoyl, n-C16:1)  (cytosol)
   Genes: g.1398.peg.1129
   MetaNetX MNXR69697

62. phosphatidylglycerol phosphate phosphatase (n-C16:1) (PGPP161), EC 3.1.3.27
   Water + Phosphatidylglycerophosphate (dihexadec-9-enoyl, n-C16:1) -> Phosphatidylglycerol (dihexadec-9-enoyl, n-C16:1) + hydrogenphosphate  (cytosol)
   Genes: g.1398.peg.2252
   MetaNetX MNXR69685

63. Phosphatidylserine syntase (n-C16:1) (PSSA161), EC 2.7.8.8
   CDP-1,2-dihexadec-9-enoylglycerol + L-serine -> CMP + proton + phosphatidylserine (dihexadec-9-enoyl, n-C16:1)  (cytosol)
   Genes: g.1398.peg.1167
   MetaNetX MNXR69816

64. Phosphatidylserine decarboxylase (n-C16:1) (PSD161), EC 4.1.1.65
   proton + phosphatidylserine (dihexadec-9-enoyl, n-C16:1) -> Carbon dioxide + phosphatidylethanolamine (dihexadec-9enoyl, n-C16:1)  (cytosol)
   Genes: g.1398.peg.667 or g.1398.peg.1250 or g.1398.peg.285
   MetaNetX MNXR84036

65. Lysophospholipase L1 (2-acylglycerophosphotidate, n-C16:1) (LPLIPAL1A161), EC 3.1.1.5
   1-hexadec-9-enoyl-sn-glycerol 3-phosphate + Water -> Glycerol 3-phosphate + proton + Hexadecenoate (n-C16:1)  (cytosol)
   Genes: g.1398.peg.3564
   MetaNetX MNXR80380

66. glycerol-3-phosphate acyltransferase (C18:0) (G3PAT180), EC 2.3.1.15
   Glycerol 3-phosphate + Octadecanoyl-ACP (n-C18:0ACP) -> 1-octadecanoyl-sn-glycerol 3-phosphate + acyl carrier protein  (cytosol)
   Genes: g.1398.peg.1871 and g.1398.peg.1955
   MetaNetX MNXR82926

67. stearoyl-1-acylglycerol-3-phosphate O-acyltransferase (ACOAAGPAT180), EC 2.3.1.51
   1-octadecanoyl-sn-glycerol 3-phosphate + Stearoyl-CoA (n-C18:0CoA) -> Coenzyme A + 1,2-dioctadecanoyl-sn-glycerol 3-phosphate  (cytosol)
   Genes: g.1398.peg.1884 or g.1398.peg.2984
   MetaNetX MNXR94334

68. CDP-diacylglycerol synthetase (n-C18:0) (DASYN180), EC 2.7.7.41
   CTP + proton + 1,2-dioctadecanoyl-sn-glycerol 3-phosphate -> CDP-1,2-dioctadecanoylglycerol + Diphosphate  (cytosol)
   Genes: g.1398.peg.1068
   MetaNetX MNXR82154

69. Phosphatidylglycerol synthase (n-C18:0) (PGSA180), EC 2.7.8.5
   CDP-1,2-dioctadecanoylglycerol + Glycerol 3-phosphate -> CMP + proton + Phosphatidylglycerophosphate (dioctadecanoyl, n-C18:0)  (cytosol)
   Genes: g.1398.peg.1129
   MetaNetX MNXR69698

70. phosphatidylglycerol phosphate phosphatase (n-C18:0) (PGPP180), EC 3.1.3.27
   Water + Phosphatidylglycerophosphate (dioctadecanoyl, n-C18:0) -> Phosphatidylglycerol (dioctadecanoyl, n-C18:0) + hydrogenphosphate  (cytosol)
   Genes: g.1398.peg.2252
   MetaNetX MNXR69686

71. Phosphatidylserine syntase (n-C18:0) (PSSA180), EC 2.7.8.8
   CDP-1,2-dioctadecanoylglycerol + L-serine -> CMP + proton + phosphatidylserine (dioctadecanoyl, n-C18:0)  (cytosol)
   Genes: g.1398.peg.1167
   MetaNetX MNXR69817

72. Phosphatidylserine decarboxylase (n-C18:0) (PSD180), EC 4.1.1.65
   proton + phosphatidylserine (dioctadecanoyl, n-C18:0) -> Carbon dioxide + phosphatidylethanolamine (dioctadecanoyl, n-C18:0)  (cytosol)
   Genes: g.1398.peg.1250 or g.1398.peg.285 or g.1398.peg.667
   MetaNetX MNXR69806

73. Phosphatidate phosphatase (n-C18:0) (PAPA180), EC 3.1.3.4
   Water + 1,2-dioctadecanoyl-sn-glycerol 3-phosphate -> 1,2-Diacyl-sn-glycerol (dioctadecanoyl, n-C18:0) + hydrogenphosphate  (cytosol)
   MetaNetX MNXR94236

74. diacylglycerol kinase (n-C18:0) (DAGK180), EC 2.7.1.107
   1,2-Diacyl-sn-glycerol (dioctadecanoyl, n-C18:0) + ATP -> ADP + proton + 1,2-dioctadecanoyl-sn-glycerol 3-phosphate  (cytosol)
   Genes: g.1398.peg.2289
   MetaNetX MNXR94183

75. 1-octadecanoyl-sn-glycerol 3-phosphate O-acyltransferase (n-C18:0) (AGPAT180), EC 2.3.1.51
   1-octadecanoyl-sn-glycerol 3-phosphate + Octadecanoyl-ACP (n-C18:0ACP) -> acyl carrier protein + 1,2-dioctadecanoyl-sn-glycerol 3-phosphate  (cytosol)
   Genes: g.1398.peg.1884 or g.1398.peg.2984
   MetaNetX MNXR81586

76. Lysophospholipase L1 (2-acylglycerophosphotidate, n-C18:0) (LPLIPAL1A180), EC 3.1.1.5
   1-octadecanoyl-sn-glycerol 3-phosphate + Water -> Glycerol 3-phosphate + proton + octadecanoate (n-C18:0)  (cytosol)
   Genes: g.1398.peg.3564
   MetaNetX MNXR69336

77. glycerol-3-phosphate acyltransferase (C18:1) (G3PAT181), EC 2.3.1.15
   Glycerol 3-phosphate + cis-octadec-11-enoyl-[acyl-carrier protein] (n-C18:1) -> 1-octadec-11-enoyl-sn-glycerol 3-phosphate + acyl carrier protein  (cytosol)
   Genes: g.1398.peg.1955 and g.1398.peg.1871
   MetaNetX MNXR82928

78. 1-octadec-7-enoyl-sn-glycerol 3-phosphate O-acyltransferase (n-C18:1) (AGPAT181), EC 2.3.1.51
   1-octadec-11-enoyl-sn-glycerol 3-phosphate + cis-octadec-11-enoyl-[acyl-carrier protein] (n-C18:1) -> acyl carrier protein + 1,2-dioctadec-11-enoyl-sn-glycerol 3-phosphate  (cytosol)
   Genes: g.1398.peg.1884 or g.1398.peg.2984
   MetaNetX MNXR81588

79. CDP-diacylglycerol synthetase (n-C18:1) (DASYN181), EC 2.7.7.41
   CTP + proton + 1,2-dioctadec-11-enoyl-sn-glycerol 3-phosphate -> CDP-1,2-dioctadec-11-enoylglycerol + Diphosphate  (cytosol)
   Genes: g.1398.peg.1068
   MetaNetX MNXR68654

80. Phosphatidylglycerol synthase (n-C18:1) (PGSA181), EC 2.7.8.5
   CDP-1,2-dioctadec-11-enoylglycerol + Glycerol 3-phosphate -> CMP + proton + Phosphatidylglycerophosphate (dioctadec-11-enoyl, n-C18:1)  (cytosol)
   Genes: g.1398.peg.1129
   MetaNetX MNXR69699

81. phosphatidylglycerol phosphate phosphatase (n-C18:1) (PGPP181), EC 3.1.3.27
   Water + Phosphatidylglycerophosphate (dioctadec-11-enoyl, n-C18:1) -> Phosphatidylglycerol (dioctadec-11-enoyl, n-C18:1) + hydrogenphosphate  (cytosol)
   Genes: g.1398.peg.2252
   MetaNetX MNXR69687

82. Phosphatidylserine syntase (n-C18:1) (PSSA181), EC 2.7.8.8
   CDP-1,2-dioctadec-11-enoylglycerol + L-serine -> CMP + proton + phosphatidylserine (dioctadec-11-enoyl, n-C18:1)  (cytosol)
   Genes: g.1398.peg.1167
   MetaNetX MNXR69818

83. Phosphatidylserine decarboxylase (n-C18:1) (PSD181), EC 4.1.1.65
   proton + phosphatidylserine (dioctadec-11-enoyl, n-C18:1) -> Carbon dioxide + phosphatidylethanolamine (dioctadec-11-enoyl, n-C18:1)  (cytosol)
   Genes: g.1398.peg.667 or g.1398.peg.1250 or g.1398.peg.285
   MetaNetX MNXR69807

84. Lysophospholipase L1 (2-acylglycerophosphotidate, n-C18:1) (LPLIPAL1A181), EC 3.1.1.5
   1-octadec-11-enoyl-sn-glycerol 3-phosphate + Water -> Glycerol 3-phosphate + proton + octadecenoate (n-C18:1)  (cytosol)
   Genes: g.1398.peg.3564
   MetaNetX MNXR69337

85. anteisopentadecanoyl-glycerol-3-phosphate O-acyltransferase (G3PATAI15), EC 2.3.1.15
   fa4coa,Anteiso-C15:0 CoA Anteisopentadecanoyl-CoA + Glycerol 3-phosphate + proton -> 1-anteisopentadecanoyl-sn-glycerol 3-phosphate (12-methyl-tetradecanoyl, anteiso-C15) + Coenzyme A  (cytosol)
   Genes: g.1398.peg.1955 and g.1398.peg.1871
   MetaNetX MNXR28666

86. anteisopentadecanoyl-1-acylglycerol-3-phosphate O-acyltransferase (ACOAAGPATAI15), EC 2.3.1.51
   1-anteisopentadecanoyl-sn-glycerol 3-phosphate (12-methyl-tetradecanoyl, anteiso-C15) + fa4coa,Anteiso-C15:0 CoA Anteisopentadecanoyl-CoA -> Coenzyme A + proton + 1,2-dianteisopentadecanoyl-sn-glycerol 3-phosphate (12-methyl-tetradecanoyl, anteiso-C15)  (cytosol)
   Genes: g.1398.peg.2984 or g.1398.peg.1884
   MetaNetX MNXR28675

87. anteisopentadecanoyl-phosphatidate cytidylyltransferase (DASYNAI15), EC 2.7.7.41
   CTP + proton + 1,2-dianteisopentadecanoyl-sn-glycerol 3-phosphate (12-methyl-tetradecanoyl, anteiso-C15) -> CDP-1,2-dianteisopentadecanoylglycerol (12-methyl-tetradecanoyl, anteiso-C15) + Diphosphate  (cytosol)
   Genes: g.1398.peg.1068
   MetaNetX MNXR80505

88. anteisopentadecanoyl-CDPdiacylglycerolsn-glycerol-3-phosphate 3-phosphatidyltransferase (PGSAAI15), EC 2.7.8.5
   CDP-1,2-dianteisopentadecanoylglycerol (12-methyl-tetradecanoyl, anteiso-C15) + Glycerol 3-phosphate -> CMP + proton + Phosphatidylglycerophosphate (12-methyl-tetradecanoyl, anteiso-C15)  (cytosol)
   Genes: g.1398.peg.1129
   MetaNetX MNXR28720

89. anteisopentadecanoyl-Phosphatidylglycerophosphate phosphohydrolase (PGPPAI15), EC 3.1.3.27
   Water + Phosphatidylglycerophosphate (12-methyl-tetradecanoyl, anteiso-C15) -> Phosphatidylglycerol (12-methyl-tetradecanoyl, anteiso-C15) + hydrogenphosphate  (cytosol)
   Genes: g.1398.peg.2252
   MetaNetX MNXR28726

90. anteisopentadecanoyl-CDPdiacylglycerol-serine O-phosphatidyltransferase (PSSAAI15), EC 2.7.8.8
   CDP-1,2-dianteisopentadecanoylglycerol (12-methyl-tetradecanoyl, anteiso-C15) + L-serine -> CMP + proton + Phosphatidylserine (12-methyl-tetradecanoyl, anteiso-C15)  (cytosol)
   Genes: g.1398.peg.1167
   MetaNetX MNXR28687

91. anteisopentadecanoyl-phosphatidylserine decarboxylase (PSDAI15), EC 4.1.1.65
   proton + Phosphatidylserine (12-methyl-tetradecanoyl, anteiso-C15) -> Carbon dioxide + Phosphatidylethanolamine (12-methyl-tetradecanoyl, anteiso-C15)  (cytosol)
   Genes: g.1398.peg.667 or g.1398.peg.1250 or g.1398.peg.285
   MetaNetX MNXR28693

92. anteisoheptadecanoyl-glycerol-3-phosphate O-acyltransferase (G3PATAI17), EC 2.3.1.15
   fa12coa,Anteiso-C17:0 CoA Anteisoheptadecanoyl-CoA + Glycerol 3-phosphate -> 1-anteisoheptadecanoyl-sn-glycerol 3-phosphate (14-methyl-hexadecanoyl, anteiso-C17) + Coenzyme A  (cytosol)
   Genes: g.1398.peg.1955 and g.1398.peg.1871
   MetaNetX MNXR28663

93. anteisoheptadecanoyl-1-acylglycerol-3-phosphate O-acyltransferase (ACOAAGPATAI17), EC 2.3.1.51
   1-anteisoheptadecanoyl-sn-glycerol 3-phosphate (14-methyl-hexadecanoyl, anteiso-C17) + fa12coa,Anteiso-C17:0 CoA Anteisoheptadecanoyl-CoA -> Coenzyme A + 1,2-dianteisoheptadecanoyl-sn-glycerol 3-phosphate (14-methyl-hexadecanoyl, anteiso-C17)  (cytosol)
   Genes: g.1398.peg.1884 or g.1398.peg.2984
   MetaNetX MNXR28671

94. anteisoheptadecanoyl-phosphatidate cytidylyltransferase (DASYNAI17), EC 2.7.7.41
   CTP + proton + 1,2-dianteisoheptadecanoyl-sn-glycerol 3-phosphate (14-methyl-hexadecanoyl, anteiso-C17) -> CDP-1,2-dianteisoheptadecanoylglycerol (14-methyl-hexadecanoyl, anteiso-C17) + Diphosphate  (cytosol)
   Genes: g.1398.peg.1068
   MetaNetX MNXR80502

95. anteisoheptadecanoyl-CDPdiacylglycerolsn-glycerol-3-phosphate 3-phosphatidyltransferase (PGSAAI17), EC 2.7.8.5
   CDP-1,2-dianteisoheptadecanoylglycerol (14-methyl-hexadecanoyl, anteiso-C17) + Glycerol 3-phosphate -> CMP + proton + Phosphatidylglycerophosphate (14-methyl-hexadecanoyl, anteiso-C17)  (cytosol)
   Genes: g.1398.peg.1129
   MetaNetX MNXR28717

96. anteisoheptadecanoyl-Phosphatidylglycerophosphate phosphohydrolase (PGPPAI17), EC 3.1.3.27
   Water + Phosphatidylglycerophosphate (14-methyl-hexadecanoyl, anteiso-C17) -> Phosphatidylglycerol (14-methyl-hexadecanoyl, anteiso-C17) + hydrogenphosphate  (cytosol)
   Genes: g.1398.peg.2252
   MetaNetX MNXR28723

97. anteisoheptadecanoyl-CDPdiacylglycerol-serine O-phosphatidyltransferase (PSSAAI17), EC 2.7.8.8
   CDP-1,2-dianteisoheptadecanoylglycerol (14-methyl-hexadecanoyl, anteiso-C17) + L-serine -> CMP + proton + Phosphatidylserine (14-methyl-hexadecanoyl, anteiso-C17)  (cytosol)
   Genes: g.1398.peg.1167
   MetaNetX MNXR28684